GCF_001421785 (apachecolab/GEM-Generation-Pipeline): Alternate Carbon and Nitrogen source, Amines and Polyamines Metabolism
Organism: an organism or community that the file does not name
9 reactions and 5 genes.
The model file names no subsystems; reactions are grouped by the subsystem or pathway that their identifiers have in BiGG, VMH, KEGG or MetaCyc, so a group may be only a fragment of its pathway.

- Betaine aldehyde + H2O + NADP+ → Glycine betaine + 2 H+ + NADPH in the cytosol. Betaine-aldehyde dehydrogenase (EC 1.2.1.8), no gene assigned.
- Glycine betaine + H2O + O2 → N,N-Dimethylglycine + Formaldehyde + Hydrogen peroxide in the cytosol. Glycine betaine demethylase, no gene assigned.
- N,N-Dimethylglycine + H2O + NAD+ ⇌ Formaldehyde + H+ + NADH + Sarcosine in the cytosol. Dimethylglycine dehydrogenase, encoded by WP_056424646.1.
- O2 + Sarcosine + 5,6,7,8-Tetrahydrofolate → Glycine + Hydrogen peroxide + 5,10-Methylenetetrahydrofolate in the cytosol. Sarcosine oxidase  tetrahydrofolate dependent, no gene assigned.
- Choline sulfate + H2O → Choline + H+ + Sulfate in the cytosol. CHOLINE-SULFATASE-RXN (EC 3.1.6.6), no gene assigned.
- L-Carnitine + NAD+ → 3 dehydrocarnitine + H+ + NADH in the cytosol. Carnitine 3 dehydrogenase, no gene assigned.
- 3 dehydrocarnitine + Succinyl-CoA → 3 dehydrocarnitine coenzyme A + Succinate in the cytosol. 3 oxoacid CoA transferase  Succinyl CoA dehydrocarnitine, encoded by WP_056425871.1 and WP_056427051.1.
- CoA + 3 dehydrocarnitine coenzyme A ⇌ Acetyl-CoA + Glycine betaine coenzyme A in the cytosol. Glycine betaine CoA C acetyltransferase, encoded by WP_056422079.1 or WP_056423340.1.
- Glycine betaine coenzyme A + H2O → CoA + Glycine betaine + H+ in the cytosol. Glycine betaine CoA thioesterase, no gene assigned.